One subsystem of Lactobacillus curvatus JCM 1096 = DSM 20019 (Tjmoutinho/Lactobacillus), a genome-scale metabolic model of Latilactobacillus curvatus JCM 1096 = DSM 20019: 3 reactions and 6 genes.
The model file names no subsystems; reactions are grouped by the subsystem or pathway that their identifiers have in BiGG, VMH, KEGG or MetaCyc, so a group may be only a fragment of its pathway.

- NAD + 4-Hydroxy-5-phenyltetrahydro-1,3-oxazin-2-one <-> NADH + H+ + 5-Phenyl-1,3-oxazinane-2,4-dione in the cytosol. 4-hydroxy-5-phenyltetrahydro-1,3-oxazin-2-one:NAD+ oxidoreductase (EC 1.1.1.1), encoded by 1293592_._4_._peg_._1077 or 1293592_._4_._peg_._1078 or 1293592_._4_._peg_._1079 or 1293592_._4_._peg_._1080 or 1293592_._4_._peg_._2853 or 1293592_._4_._peg_._646.
- NADH + H+ + Aldophosphamide <-> NAD + Alcophosphamide in the cytosol. alcophosphamide:NAD+ oxidoreductase (EC 1.1.1.1), encoded by 1293592_._4_._peg_._1077 or 1293592_._4_._peg_._1078 or 1293592_._4_._peg_._1079 or 1293592_._4_._peg_._1080 or 1293592_._4_._peg_._2853 or 1293592_._4_._peg_._646.
- NAD + 2-Phenyl-1,3-propanediol monocarbamate <-> NADH + H+ + 3-Carbamoyl-2-phenylpropionaldehyde in the cytosol. 2-phenyl-1,3-propanediol monocarbamate:NAD+ oxidoreductase (EC 1.1.1.1), encoded by 1293592_._4_._peg_._1077 or 1293592_._4_._peg_._1078 or 1293592_._4_._peg_._1079 or 1293592_._4_._peg_._1080 or 1293592_._4_._peg_._2853 or 1293592_._4_._peg_._646.

Genes: 1293592_._4_._peg_._1077, 1293592_._4_._peg_._1078, 1293592_._4_._peg_._1079, 1293592_._4_._peg_._1080, 1293592_._4_._peg_._2853, 1293592_._4_._peg_._646

Subsystem: Drug metabolism - cytochrome P450